One subsystem of Anaplasma marginale str. St. Maries SEED model (ModelSEED/ProjectNotebooks), a genome-scale metabolic model of Anaplasma marginale str. St. Maries: 3 reactions and 3 genes.

reaction | equation | compartment | EC | gene rule | PMID
S-Adenosyl-L-methionine:8-amino-7-oxononanoate aminotransferase | S-Adenosyl-L-methionine + 8-Amino-7-oxononanoate ⇌ 7-8-Diaminononanoate + S-Adenosyl-4-methylthio-2-oxobutanoate | cytosol | 2.6.1.62 | peg.52 | -
7,8-Diaminononanoate:carbon-dioxide cyclo-ligase | ATP + CO2 + 7-8-Diaminononanoate → ADP + Phosphate + 3 H+ + Dethiobiotin | cytosol | 6.3.3.3 | peg.806 | -
Biotin:CoA ligase (AMP-forming) | PPi + Biotinyl-5-AMP → ATP + H+ + BIOT | cytosol | 6.2.1.11 | peg.200 | -

Subsystem: Biotin biosynthesis